Lactobacillus johnsonii strain LJ0 (Tjmoutinho/Lactobacillus): Terpenoid backbone biosynthesis
Organism: Lactobacillus johnsonii
9 reactions and 9 genes.
The model file names no subsystems; reactions are grouped by the subsystem or pathway that their identifiers have in BiGG, VMH, KEGG or MetaCyc, so a group may be only a fragment of its pathway.

1. ATP:(R)-mevalonate 5-phosphotransferase (rxn01607_c), EC 2.7.1.36
   ATP + Mevalonic acid <=> ADP + H+ + 5-phosphomevalonate  (cytosol)
   Genes: 33959_._304_._peg_._1334 or 33959_._304_._peg_._1443

2. ATP:(R)-5-phosphomevalonate phosphotransferase (rxn02322_c), EC 2.7.4.2
   ATP + H+ + 5-phosphomevalonate <=> ADP + 5-diphosphomevalonate  (cytosol)
   Genes: 33959_._304_._peg_._1336

3. ATP:(R)-5-diphosphomevalonate carboxy-lyase (adding ATP; isopentenyl-diphosphate-forming) (rxn00829_c), EC 4.1.1.33
   ATP + 5-diphosphomevalonate => ADP + Phosphate + CO2 + Isopentenyldiphosphate  (cytosol)
   Genes: 33959_._304_._peg_._1335

4. trans,trans-Farnesyl-diphosphate:isopentenyl-diphosphate farnesyltranstransferase (rxn01486_c), EC 2.5.1.29
   Isopentenyldiphosphate + Farnesyldiphosphate => PPi + H+ + Geranylgeranyl diphosphate  (cytosol)
   Genes: 33959_._304_._peg_._1763

5. Isopentenyl-diphosphate delta3-delta2-isomerase (rxn00830_c), EC 5.3.3.2
   Isopentenyldiphosphate <=> DMAPP  (cytosol)
   Genes: 33959_._304_._peg_._1337

6. Dimethylallyl-diphosphate:isopentenyl-diphosphate (rxn01213_c), EC 2.5.1.1
   Isopentenyldiphosphate + DMAPP => PPi + H+ + Geranyldiphosphate  (cytosol)
   Genes: 33959_._304_._peg_._949

7. Geranyl-diphosphate:isopentenyl-diphosphate geranyltrans-transferase (rxn01466_c), EC 2.5.1.10
   Isopentenyldiphosphate + Geranyldiphosphate => PPi + H+ + Farnesyldiphosphate  (cytosol)
   Genes: 33959_._304_._peg_._949 or 33959_._304_._peg_._949

8. Undecaprenyl diphosphate synthase (rxn09345_c), EC 2.5.1.31
   8 Isopentenyldiphosphate + Farnesyldiphosphate <=> 8 PPi + 8 H+ + Bactoprenyl diphosphate  (cytosol)
   Genes: 33959_._304_._peg_._897

9. (R)-Mevalonate:NAD+ oxidoreductase (CoA-acetylating) (rxn01500_c), EC 1.1.1.88
   2 NAD + CoA + Mevalonic acid <=> 2 NADH + 2 H+ + HMG-CoA  (cytosol)
   Genes: 33959_._304_._peg_._1671